Exchange and demand reactions in an organism or community that the file does not name
Subsystem of Model Exported from COBRA Toolbox (Porthmeus/MeMoMe), a genome-scale metabolic model of an organism or community that the file does not name. It holds 3 reactions.

Boundary reactions, extracellular space, enters the system: Dicopac; Boric acid; Selenite.